Glycerophospholipid metabolism in Escherichia coli SE15 (part 2 of 2)
Subsystem of AGORA2 Escherichia coli SE15, a genome-scale metabolic model of Escherichia coli SE15, version 2.01. It holds 191 reactions and 27 genes.

- H2O + Phosphatidylglycerophosphate (14-methyl-hexadecanoyl, anteiso-C17) -> Phosphatidylglycerol (14-methyl-hexadecanoyl, anteiso-C17) + phosphate in the cytosol. anteisoheptadecanoyl-Phosphatidylglycerophosphate phosphohydrolase (EC 3.1.3.27), encoded by ECSF_RS01970 or ECSF_RS06700.
- CDP-1,2-dianteisoheptadecanoylglycerol (14-methyl-hexadecanoyl, anteiso-C17) + L-serine -> CMP + H+ + Phosphatidylserine (14-methyl-hexadecanoyl, anteiso-C17) in the cytosol. anteisoheptadecanoyl-CDPdiacylglycerol-serine O-phosphatidyltransferase (EC 2.7.8.8), encoded by ECSF_RS12940.
- H+ + Phosphatidylserine (14-methyl-hexadecanoyl, anteiso-C17) -> CO2 + Phosphatidylethanolamine (14-methyl-hexadecanoyl, anteiso-C17) in the cytosol. anteisoheptadecanoyl-phosphatidylserine decarboxylase (EC 4.1.1.65), encoded by ECSF_RS21540.
- Glycerol 3-phosphate + H+ + fa1coa,Iso-C14:0 CoA Isotetradecanoyl-CoA -> 1-isotetradecanoyl-sn-glycerol 3-phosphate (12-methyl-tridecanoyl, iso-C14) + CoA in the cytosol. isotetradecanoyl-glycerol-3-phosphate O-acyltransferase (EC 2.3.1.15), encoded by ECSF_RS20780 or (ECSF_RS15480 and ECSF_RS05260).
- 1-isotetradecanoyl-sn-glycerol 3-phosphate (12-methyl-tridecanoyl, iso-C14) + fa1coa,Iso-C14:0 CoA Isotetradecanoyl-CoA -> CoA + H+ + 1,2-diisotetradecanoyl-sn-glycerol 3-phosphate (12-methyl-tridecanoyl, iso-C14) in the cytosol. isotetradecanoyl-1-acylglycerol-3-phosphate O-acyltransferase (EC 2.3.1.51), encoded by ECSF_RS15220.
- CTP + H+ + 1,2-diisotetradecanoyl-sn-glycerol 3-phosphate (12-methyl-tridecanoyl, iso-C14) -> CDP-1,2-diisotetradecanoylglycerol (12-methyl-tridecanoyl, iso-C14) + Diphosphate in the cytosol. isotetradecanoyl-phosphatidate cytidylyltransferase (EC 2.7.7.41), encoded by ECSF_RS00975.
- CDP-1,2-diisotetradecanoylglycerol (12-methyl-tridecanoyl, iso-C14) + Glycerol 3-phosphate -> CMP + H+ + Phosphatidylglycerophosphate (12-methyltridecanoyl, iso-C14) in the cytosol. isotetradecanoyl-CDPdiacylglycerolsn-glycerol-3-phosphate 3-phosphatidyltransferase (EC 2.7.8.5), encoded by ECSF_RS09385.
- H2O + Phosphatidylglycerophosphate (12-methyltridecanoyl, iso-C14) -> Phosphatidylglycerol (12-methyltridecanoyl, iso-C14) + phosphate in the cytosol. isotetradecanoyl-Phosphatidylglycerophosphate phosphohydrolase (EC 3.1.3.27), encoded by ECSF_RS01970 or ECSF_RS06700.
- CDP-1,2-diisotetradecanoylglycerol (12-methyl-tridecanoyl, iso-C14) + L-serine -> CMP + H+ + Phosphatidylserine (12-methyl-tridecanoyl, iso-C14) in the cytosol. isotetradecanoyl-CDPdiacylglycerol-serine O-phosphatidyltransferase (EC 2.7.8.8), encoded by ECSF_RS12940.
- H+ + Phosphatidylserine (12-methyl-tridecanoyl, iso-C14) -> CO2 + Phosphatidylethanolamine (12-methyl-tridecanoyl, iso-C14) in the cytosol. isotetradecanoyl-phosphatidylserine decarboxylase (EC 4.1.1.65), encoded by ECSF_RS21540.
- Glycerol 3-phosphate + H+ + fa3coa,Iso-C15:0 CoA Isopentadecanoyl-CoA -> 1-isopentadecanoyl-sn-glycerol 3-phosphate (13-methyl-tetradecanoyl, iso-C15) + CoA in the cytosol. isopentadecanoyl-glycerol-3-phosphate O-acyltransferase (EC 2.3.1.15), encoded by ECSF_RS20780 or (ECSF_RS15480 and ECSF_RS05260).
- 1-isopentadecanoyl-sn-glycerol 3-phosphate (13-methyl-tetradecanoyl, iso-C15) + fa3coa,Iso-C15:0 CoA Isopentadecanoyl-CoA -> CoA + H+ + 1,2-diisopentadecanoyl-sn-glycerol 3-phosphate (13-methyl-tetradecanoyl, iso-C15) in the cytosol. isopentadecanoyl-1-acylglycerol-3-phosphate O-acyltransferase (EC 2.3.1.51), encoded by ECSF_RS15220.
- CTP + H+ + 1,2-diisopentadecanoyl-sn-glycerol 3-phosphate (13-methyl-tetradecanoyl, iso-C15) -> CDP-1,2-diisopentadecanoylglycerol (13-methyl-tetradecanoyl, iso-C15) + Diphosphate in the cytosol. isopentadecanoyl-phosphatidate cytidylyltransferase (EC 2.7.7.41), encoded by ECSF_RS00975.
- CDP-1,2-diisopentadecanoylglycerol (13-methyl-tetradecanoyl, iso-C15) + Glycerol 3-phosphate -> CMP + H+ + Phosphatidylglycerophosphate (13-methyltetradecanoyl, iso-C15) in the cytosol. isopentadecanoyl-CDPdiacylglycerolsn-glycerol-3-phosphate 3-phosphatidyltransferase (EC 2.7.8.5), encoded by ECSF_RS09385.
- H2O + Phosphatidylglycerophosphate (13-methyltetradecanoyl, iso-C15) -> Phosphatidylglycerol (13-methyltetradecanoyl, iso-C15) + phosphate in the cytosol. isopentadecanoyl-Phosphatidylglycerophosphate phosphohydrolase (EC 3.1.3.27), encoded by ECSF_RS01970 or ECSF_RS06700.
- CDP-1,2-diisopentadecanoylglycerol (13-methyl-tetradecanoyl, iso-C15) + L-serine -> CMP + H+ + Phosphatidylserine (13-methyl-tetradecanoyl, iso-C15) in the cytosol. isopentadecanoyl-CDPdiacylglycerol-serine O-phosphatidyltransferase (EC 2.7.8.8), encoded by ECSF_RS12940.
- H+ + Phosphatidylserine (13-methyl-tetradecanoyl, iso-C15) -> CO2 + Phosphatidylethanolamine (13-methyl-tetradecanoyl, iso-C15) in the cytosol. isopentadecanoyl-phosphatidylserine decarboxylase (EC 4.1.1.65), encoded by ECSF_RS21540.
- Glycerol 3-phosphate + H+ + fa6coa,Iso-C16:0 CoA Isohexadecanoyl-CoA -> 1-isohexadecanoyl-sn-glycerol 3-phosphate (14-methyl-pentadecanoyl, iso-C16) + CoA in the cytosol. isohexadecanoyl-glycerol-3-phosphate O-acyltransferase (EC 2.3.1.15), encoded by ECSF_RS20780 or (ECSF_RS15480 and ECSF_RS05260).
- 1-isohexadecanoyl-sn-glycerol 3-phosphate (14-methyl-pentadecanoyl, iso-C16) + fa6coa,Iso-C16:0 CoA Isohexadecanoyl-CoA -> CoA + H+ + 1,2-diisohexadecanoyl-sn-glycerol 3-phosphate (14-methyl-pentadecanoyl, iso-C16) in the cytosol. isohexadecanoyl-1-acylglycerol-3-phosphate O-acyltransferase (EC 2.3.1.51), encoded by ECSF_RS15220.
- CTP + H+ + 1,2-diisohexadecanoyl-sn-glycerol 3-phosphate (14-methyl-pentadecanoyl, iso-C16) -> CDP-1,2-diisohexadecanoylglycerol (14-methyl-pentadecanoyl, iso-C16) + Diphosphate in the cytosol. isohexadecanoyl-phosphatidate cytidylyltransferase (EC 2.7.7.41), encoded by ECSF_RS00975.
- CDP-1,2-diisohexadecanoylglycerol (14-methyl-pentadecanoyl, iso-C16) + Glycerol 3-phosphate -> CMP + H+ + Phosphatidylglycerophosphate (14-methylpentadecanoyl, iso-C16) in the cytosol. isohexadecanoyl-CDPdiacylglycerolsn-glycerol-3-phosphate 3-phosphatidyltransferase (EC 2.7.8.5), encoded by ECSF_RS09385.
- H2O + Phosphatidylglycerophosphate (14-methylpentadecanoyl, iso-C16) -> Phosphatidylglycerol (14-methylpentadecanoyl, iso-C16) + phosphate in the cytosol. isohexadecanoyl-Phosphatidylglycerophosphate phosphohydrolase (EC 3.1.3.27), encoded by ECSF_RS01970 or ECSF_RS06700.
- CDP-1,2-diisohexadecanoylglycerol (14-methyl-pentadecanoyl, iso-C16) + L-serine -> CMP + H+ + Phosphatidylserine (14-methyl-pentadecanoyl, iso-C16) in the cytosol. isohexadecanoyl-CDPdiacylglycerol-serine O-phosphatidyltransferase (EC 2.7.8.8), encoded by ECSF_RS12940.
- H+ + Phosphatidylserine (14-methyl-pentadecanoyl, iso-C16) -> CO2 + Phosphatidylethanolamine (14-methyl-pentadecanoyl, iso-C16) in the cytosol. isohexadecanoyl-phosphatidylserine decarboxylase (EC 4.1.1.65), encoded by ECSF_RS21540.
- Glycerol 3-phosphate + fa11coa, Iso-C17:0 CoA Isoheptadecanoyl-CoA -> 1-isoheptadecanoyl-sn-glycerol 3-phosphate (15-methyl-hexadecanoyl, iso-C17) + CoA in the cytosol. isoheptadecanoyl-glycerol-3-phosphate O-acyltransferase (EC 2.3.1.15), encoded by ECSF_RS20780 or (ECSF_RS15480 and ECSF_RS05260).
- 1-isoheptadecanoyl-sn-glycerol 3-phosphate (15-methyl-hexadecanoyl, iso-C17) + fa11coa, Iso-C17:0 CoA Isoheptadecanoyl-CoA -> CoA + 1,2-diisoheptadecanoyl-sn-glycerol 3-phosphate (15-methyl-hexadecanoyl, iso-C17) in the cytosol. isoheptadecanoyl-1-acylglycerol-3-phosphate O-acyltransferase (EC 2.3.1.51), encoded by ECSF_RS15220.
- CTP + H+ + 1,2-diisoheptadecanoyl-sn-glycerol 3-phosphate (15-methyl-hexadecanoyl, iso-C17) -> CDP-1,2-diisoheptadecanoylglycerol (15-methyl-hexadecanoyl, iso-C17) + Diphosphate in the cytosol. isoheptadecanoyl-phosphatidate cytidylyltransferase (EC 2.7.7.41), encoded by ECSF_RS00975.
- CDP-1,2-diisoheptadecanoylglycerol (15-methyl-hexadecanoyl, iso-C17) + Glycerol 3-phosphate -> CMP + H+ + Phosphatidylglycerophosphate (15-methyl-hexadecanoyl, iso-C17) in the cytosol. isoheptadecanoyl-CDPdiacylglycerolsn-glycerol-3-phosphate 3-phosphatidyltransferase (EC 2.7.8.5), encoded by ECSF_RS09385.
- H2O + Phosphatidylglycerophosphate (15-methyl-hexadecanoyl, iso-C17) -> Phosphatidylglycerol (15-methyl-hexadecanoyl, iso-C17) + phosphate in the cytosol. isoheptadecanoyl-Phosphatidylglycerophosphate phosphohydrolase (EC 3.1.3.27), encoded by ECSF_RS01970 or ECSF_RS06700.
- CDP-1,2-diisoheptadecanoylglycerol (15-methyl-hexadecanoyl, iso-C17) + L-serine -> CMP + H+ + Phosphatidylserine (15-methyl-hexadecanoyl, iso-C17) in the cytosol. isoheptadecanoyl-CDPdiacylglycerol-serine O-phosphatidyltransferase (EC 2.7.8.8), encoded by ECSF_RS12940.
- H+ + Phosphatidylserine (15-methyl-hexadecanoyl, iso-C17) -> CO2 + Phosphatidylethanolamine (15-methyl-hexadecanoyl, iso-C17) in the cytosol. isoheptadecanoyl-phosphatidylserine decarboxylase (EC 4.1.1.65), encoded by ECSF_RS21540.
- CTP + Glycerol 3-phosphate + H+ -> CDPglycerol + Diphosphate in the cytosol. glycerol-3-phosphate cytidylyltransferase (EC 2.7.7.39), encoded by ECSF_RS14845.
- Glycerol 3-phosphate + NAD+ <-> Dihydroxyacetone phosphate + H+ + NADH in the cytosol. Glycerol-3-Phosphate Dehydrogenase (NAD) (EC 1.1.1.94), encoded by ECSF_RS18310.
- Dihydroxyacetone phosphate + H2O -> glycerone + phosphate in the cytosol. Alkaline Phosphatase (EC 3.1.3.1), encoded by ECSF_RS01795.
- Glycerol 3-phosphate + NADP+ -> Dihydroxyacetone phosphate + H+ + NADPH in the cytosol. glycerol-3-phosphate dehydrogenase (NADP) (EC 1.1.1.94), encoded by ECSF_RS18310.
- Glycerol 3-phosphate + Ubiquinone-8 -> Dihydroxyacetone phosphate + Ubiquinol-8 in the cytosol. glycerol-3-phosphate dehydrogenase (ubiquinone-8) (EC 1.1.99.5), encoded by ECSF_RS17295 or (ECSF_RS11350 and ECSF_RS11345).
- Glycerol 3-phosphate + Menaquinone 8 -> Dihydroxyacetone phosphate + Menaquinol 8 in the cytosol. glycerol-3-phosphate dehydrogenase (menaquinone-8) (EC 1.1.99.5), encoded by ECSF_RS17295 or (ECSF_RS11345 and ECSF_RS11350).
- 2-Demethylmenaquinone 8 + Glycerol 3-phosphate -> 2-Demethylmenaquinol 8 + Dihydroxyacetone phosphate in the cytosol. glycerol-3-phosphate dehydrogenase (demethylmenaquinone-8) (EC 1.1.99.5), encoded by ECSF_RS17295 or (ECSF_RS11350 and ECSF_RS11345).
- FAD + Glycerol 3-phosphate -> Dihydroxyacetone phosphate + FADH2 in the cytosol. glycerol 3 phosphate dehydrogenase FAD irreversible, encoded by ECSF_RS11350 or ECSF_RS17295 or ECSF_RS11345.
- CDP-1,2-ditetradecanoylglycerol + L-serine -> CMP + H+ + phosphatidylserine (ditetradecanoyl, n-C14:0) in the cytosol. Phosphatidylserine syntase (n-C14:0) (EC 2.7.8.8), encoded by ECSF_RS12940.
- H+ + phosphatidylserine (ditetradecanoyl, n-C14:0) -> CO2 + phosphatidylethanolamine (ditetradecanoyl, n-C14:0) in the cytosol. Phosphatidylserine decarboxylase (n-C14:0) (EC 4.1.1.65), encoded by ECSF_RS21540.
- ATP + CoA + Pimelate -> AMP + Pimeloyl-CoA + Diphosphate in the cytosol. 6-carboxyhexanoate-CoA ligase (EC 6.2.1.14), no gene assigned.
- 1,2-Diacyl-sn-glycerol (didodecanoyl, n-C12:0) + ATP -> ADP + H+ + 1,2-didodecanoyl-sn-glycerol 3-phosphate in the cytosol. diacylglycerol kinase (n-C12:0) (EC 2.7.1.107), encoded by ECSF_RS20785.
- 1,2-Diacyl-sn-glycerol (ditetradecanoyl, n-C14:0) + ATP -> ADP + H+ + 1,2-ditetradecanoyl-sn-glycerol 3-phosphate in the cytosol. diacylglycerol kinase (n-C14:0) (EC 2.7.1.107), encoded by ECSF_RS20785.
- 1,2-Diacyl-sn-glycerol (ditetradec-7-enoyl, n-C14:1) + ATP -> ADP + H+ + 1,2-ditetradec-7-enoyl-sn-glycerol 3-phosphate in the cytosol. diacylglycerol kinase (n-C14:1) (EC 2.7.1.107), encoded by ECSF_RS20785.
- 1,2-Diacyl-sn-glycerol (dihexadecanoyl, n-C16:0) + ATP -> ADP + H+ + 1,2-dihexadecanoyl-sn-glycerol 3-phosphate in the cytosol. diacylglycerol kinase (n-C16:0) (EC 2.7.1.107), encoded by ECSF_RS20785.
- 1,2-Diacyl-sn-glycerol (dihexadec-9-enoyl, n-C16:1) + ATP -> ADP + H+ + 1,2-dihexadec-9-enoyl-sn-glycerol 3-phosphate in the cytosol. diacylglycerol kinase (n-C16:1) (EC 2.7.1.107), encoded by ECSF_RS20785.
- 1,2-Diacyl-sn-glycerol (dioctadecanoyl, n-C18:0) + ATP -> ADP + H+ + 1,2-dioctadecanoyl-sn-glycerol 3-phosphate in the cytosol. diacylglycerol kinase (n-C18:0) (EC 2.7.1.107), encoded by ECSF_RS20785.
- 1,2-Diacyl-sn-glycerol (dioctadec-11-enoyl, n-C18:1) + ATP -> ADP + H+ + 1,2-dioctadec-11-enoyl-sn-glycerol 3-phosphate in the cytosol. diacylglycerol kinase (n-C18:1) (EC 2.7.1.107), encoded by ECSF_RS20785.
- sn-Glycero-3-phosphocholine + H2O -> Choline + Glycerol 3-phosphate + H+ in the cytosol. Glycerophosphodiester Phosphodiesterase (Glycerophosphocholine) (EC 3.1.4.2, 3.1.4.46), encoded by ECSF_RS17405 or ECSF_RS11335.
- 1,2-Dianteisoheptadecanoyl-sn-glycerol + ATP -> ADP + H+ + 1,2-dianteisoheptadecanoyl-sn-glycerol 3-phosphate (14-methyl-hexadecanoyl, anteiso-C17) in the cytosol. anteisoheptadecanoyl-Diacylglycerol kinase (EC 2.7.1.107), encoded by ECSF_RS20785.
- 1,2-Dianteisopentadecanoyl-sn-glycerol + ATP -> ADP + H+ + 1,2-dianteisopentadecanoyl-sn-glycerol 3-phosphate (12-methyl-tetradecanoyl, anteiso-C15) in the cytosol. anteisopentadecanoyl-Diacylglycerol kinase (EC 2.7.1.107), encoded by ECSF_RS20785.
- 1,2-Diisoheptadecanoyl-sn-glycerol + ATP -> ADP + H+ + 1,2-diisoheptadecanoyl-sn-glycerol 3-phosphate (15-methyl-hexadecanoyl, iso-C17) in the cytosol. isoheptadecanoyl-Diacylglycerol kinase (EC 2.7.1.107), encoded by ECSF_RS20785.
- 1,2-Diisohexadecanoyl-sn-glycerol + ATP -> ADP + H+ + 1,2-diisohexadecanoyl-sn-glycerol 3-phosphate (14-methyl-pentadecanoyl, iso-C16) in the cytosol. isohexadecanoyl-Diacylglycerol kinase (EC 2.7.1.107), encoded by ECSF_RS20785.
- 1,2-Diisopentadecanoyl-sn-glycerol + ATP -> ADP + H+ + 1,2-diisopentadecanoyl-sn-glycerol 3-phosphate (13-methyl-tetradecanoyl, iso-C15) in the cytosol. isopentadecanoyl-Diacylglycerol kinase (EC 2.7.1.107), encoded by ECSF_RS20785.
- 1,2-Diisotetradecanoyl-sn-glycerol + ATP -> ADP + H+ + 1,2-diisotetradecanoyl-sn-glycerol 3-phosphate (12-methyl-tridecanoyl, iso-C14) in the cytosol. isotetradecanoyl-Diacylglycerol kinase (EC 2.7.1.107), encoded by ECSF_RS20785.
- 1-Acyl-sn-glycero-3-phosphoethanolamine (n-C12:0) + H2O -> laurate + sn-Glycero-3-phosphoethanolamine + H+ in the cytosol. Lysophospholipase L1 (2-acylglycerophosphoethanolamine, n-C12:0) (EC 3.1.1.5), encoded by ECSF_RS19480.
- sn-Glycero-3-phosphoethanolamine + H2O -> Ethanolamine + Glycerol 3-phosphate + H+ in the cytosol. Glycerophosphodiester phosphodiesterase (Glycerophosphoethanolamine) (EC 3.1.4.46), encoded by ECSF_RS17405 or ECSF_RS11335.
- 1-Acyl-sn-glycero-3-phosphoethanolamine (n-C14:0) + H2O -> sn-Glycero-3-phosphoethanolamine + H+ + tetradecanoate (n-C14:0) in the cytosol. Lysophospholipase L1 (2-acylglycerophosphoethanolamine, n-C14:0) (EC 3.1.1.5), encoded by ECSF_RS19480.
- 1-Acyl-sn-glycero-3-phosphoethanolamine (n-C14:1) + H2O -> sn-Glycero-3-phosphoethanolamine + H+ + tetradecenoate (n-C14:1) in the cytosol. Lysophospholipase L1 (2-acylglycerophosphoethanolamine, n-C14:1) (EC 3.1.1.5), encoded by ECSF_RS19480.
- 1-Acyl-sn-glycero-3-phosphoethanolamine (n-C16:0) + H2O -> sn-Glycero-3-phosphoethanolamine + H+ + Hexadecanoate (n-C16:0) in the cytosol. Lysophospholipase L1 (2-acylglycerophosphoethanolamine, n-C16:0) (EC 3.1.1.5), encoded by ECSF_RS19480.
- 1-Acyl-sn-glycero-3-phosphoethanolamine (n-C16:1) + H2O -> sn-Glycero-3-phosphoethanolamine + H+ + Hexadecenoate (n-C16:1) in the cytosol. Lysophospholipase L1 (2-acylglycerophosphoethanolamine, n-C16:1) (EC 3.1.1.5), encoded by ECSF_RS19480.
- 1-Acyl-sn-glycero-3-phosphoethanolamine (n-C18:0) + H2O -> sn-Glycero-3-phosphoethanolamine + H+ + octadecanoate (n-C18:0) in the cytosol. Lysophospholipase L1 (2-acylglycerophosphoethanolamine, n-C18:0) (EC 3.1.1.5), encoded by ECSF_RS19480.
- 1-Acyl-sn-glycero-3-phosphoethanolamine (n-C18:1) + H2O -> sn-Glycero-3-phosphoethanolamine + H+ + octadecenoate (n-C18:1) in the cytosol. Lysophospholipase L1 (2-acylglycerophosphoethanolamine, n-C18:1) (EC 3.1.1.5), encoded by ECSF_RS19480.
- 1-Acyl-sn-glycero-3-phosphoglycerol (n-C12:0) + H2O -> laurate + Glycerophosphoglycerol + H+ in the cytosol. Lysophospholipase L1 (2-acylglycerophosphoglycerol, n-C12:0) (EC 3.1.1.5), encoded by ECSF_RS19480.
- Glycerophosphoglycerol + H2O -> Glycerol 3-phosphate + Glycerol + H+ in the cytosol. Glycerophosphodiester phosphodiesterase (Glycerophosphoglycerol) (EC 3.1.4.46), encoded by ECSF_RS17405 or ECSF_RS11335.
- 1-Acyl-sn-glycero-3-phosphoglycerol (n-C14:0) + H2O -> Glycerophosphoglycerol + H+ + tetradecanoate (n-C14:0) in the cytosol. Lysophospholipase L1 (2-acylglycerophosphoglycerol, n-C14:0) (EC 3.1.1.5), encoded by ECSF_RS19480.
- 1-Acyl-sn-glycero-3-phosphoglycerol (n-C14:1) + H2O -> Glycerophosphoglycerol + H+ + tetradecenoate (n-C14:1) in the cytosol. Lysophospholipase L1 (2-acylglycerophosphoglycerol, n-C14:1) (EC 3.1.1.5), encoded by ECSF_RS19480.
- 1-Acyl-sn-glycero-3-phosphoglycerol (n-C16:0) + H2O -> Glycerophosphoglycerol + H+ + Hexadecanoate (n-C16:0) in the cytosol. Lysophospholipase L1 (2-acylglycerophosphoglycerol, n-C16:0) (EC 3.1.1.5), encoded by ECSF_RS19480.
- 1-Acyl-sn-glycero-3-phosphoglycerol (n-C16:1) + H2O -> Glycerophosphoglycerol + H+ + Hexadecenoate (n-C16:1) in the cytosol. Lysophospholipase L1 (2-acylglycerophosphoglycerol, n-C16:1) (EC 3.1.1.5), encoded by ECSF_RS19480.
- 1-Acyl-sn-glycero-3-phosphoglycerol (n-C18:0) + H2O -> Glycerophosphoglycerol + H+ + octadecanoate (n-C18:0) in the cytosol. Lysophospholipase L1 (2-acylglycerophosphoglycerol, n-C18:0) (EC 3.1.1.5), encoded by ECSF_RS19480.
- 1-Acyl-sn-glycero-3-phosphoglycerol (n-C18:1) + H2O -> Glycerophosphoglycerol + H+ + octadecenoate (n-C18:1) in the cytosol. Lysophospholipase L1 (2-acylglycerophosphoglycerol, n-C18:1) (EC 3.1.1.5), encoded by ECSF_RS19480.
- 2-dodecanoyl-sn-glycerol 3-phosphate + H2O -> laurate + Glycerol 3-phosphate + 2 H+ in the cytosol. Lysophospholipase L2 (2-acylglycerophosphotidate, n-C12:0) (EC 3.1.1.5), encoded by ECSF_RS19480.
- 2-tetradecanoyl-sn-glycerol 3-phosphate + H2O -> Glycerol 3-phosphate + 2 H+ + tetradecanoate (n-C14:0) in the cytosol. Lysophospholipase L2 (2-acylglycerophosphotidate, n-C14:0) (EC 3.1.1.5), encoded by ECSF_RS19480.
- 2-tetradec-7-enoyl-sn-glycerol 3-phosphate + H2O -> Glycerol 3-phosphate + 2 H+ + tetradecenoate (n-C14:1) in the cytosol. Lysophospholipase L2 (2-acylglycerophosphotidate, n-C14:1) (EC 3.1.1.5), encoded by ECSF_RS19480.
- 2-hexadecanoyl-sn-glycerol 3-phosphate + H2O -> Glycerol 3-phosphate + 2 H+ + Hexadecanoate (n-C16:0) in the cytosol. Lysophospholipase L2 (2-acylglycerophosphotidate, n-C16:0) (EC 3.1.1.5), encoded by ECSF_RS19480.
- 2-hexadec-9-enoyl-sn-glycerol 3-phosphate + H2O -> Glycerol 3-phosphate + 2 H+ + Hexadecenoate (n-C16:1) in the cytosol. Lysophospholipase L2 (2-acylglycerophosphotidate, n-C16:1) (EC 3.1.1.5), encoded by ECSF_RS19480.
- 2-octadecanoyl-sn-glycerol 3-phosphate + H2O -> Glycerol 3-phosphate + 2 H+ + octadecanoate (n-C18:0) in the cytosol. Lysophospholipase L2 (2-acylglycerophosphotidate, n-C18:0) (EC 3.1.1.5), encoded by ECSF_RS19480.
- 2-octadec-11-enoyl-sn-glycerol 3-phosphate + H2O -> Glycerol 3-phosphate + 2 H+ + octadecenoate (n-C18:1) in the cytosol. Lysophospholipase L2 (2-acylglycerophosphotidate, n-C18:1) (EC 3.1.1.5), encoded by ECSF_RS19480.
- 2-Acyl-sn-glycero-3-phosphoethanolamine (n-C12:0) + H2O -> laurate + sn-Glycero-3-phosphoethanolamine + H+ in the cytosol. Lysophospholipase L2 (2-acylglycerophosphoethanolamine, n-C12:0) (EC 3.1.1.5), encoded by ECSF_RS19480.
- 2-Acyl-sn-glycero-3-phosphoethanolamine (n-C14:0) + H2O -> sn-Glycero-3-phosphoethanolamine + H+ + tetradecanoate (n-C14:0) in the cytosol. Lysophospholipase L2 (2-acylglycerophosphoethanolamine, n-C14:0) (EC 3.1.1.5), encoded by ECSF_RS19480.
- 2-Acyl-sn-glycero-3-phosphoethanolamine (n-C14:1) + H2O -> sn-Glycero-3-phosphoethanolamine + H+ + tetradecenoate (n-C14:1) in the cytosol. Lysophospholipase L2 (2-acylglycerophosphoethanolamine, n-C14:1) (EC 3.1.1.5), encoded by ECSF_RS19480.
- 2-Acyl-sn-glycero-3-phosphoethanolamine (n-C16:0) + H2O -> sn-Glycero-3-phosphoethanolamine + H+ + Hexadecanoate (n-C16:0) in the cytosol. Lysophospholipase L2 (2-acylglycerophosphoethanolamine, n-C16:0) (EC 3.1.1.5), encoded by ECSF_RS19480.
- 2-Acyl-sn-glycero-3-phosphoethanolamine (n-C16:1) + H2O -> sn-Glycero-3-phosphoethanolamine + H+ + Hexadecenoate (n-C16:1) in the cytosol. Lysophospholipase L2 (2-acylglycerophosphoethanolamine, n-C16:1) (EC 3.1.1.5), encoded by ECSF_RS19480.
- 2-Acyl-sn-glycero-3-phosphoethanolamine (n-C18:0) + H2O -> sn-Glycero-3-phosphoethanolamine + H+ + octadecanoate (n-C18:0) in the cytosol. Lysophospholipase L2 (2-acylglycerophosphoethanolamine, n-C18:0) (EC 3.1.1.5), encoded by ECSF_RS19480.
- 2-Acyl-sn-glycero-3-phosphoethanolamine (n-C18:1) + H2O -> sn-Glycero-3-phosphoethanolamine + H+ + octadecenoate (n-C18:1) in the cytosol. Lysophospholipase L2 (2-acylglycerophosphoethanolamine, n-C18:1) (EC 3.1.1.5), encoded by ECSF_RS19480.
- 2-Acyl-sn-glycero-3-phosphoglycerol (n-C12:0) + H2O -> laurate + Glycerophosphoglycerol + H+ in the cytosol. Lysophospholipase L2 (2-acylglycerophosphoglycerol, n-C12:0) (EC 3.1.1.5), encoded by ECSF_RS19480.
- 2-Acyl-sn-glycero-3-phosphoglycerol (n-C14:0) + H2O -> Glycerophosphoglycerol + H+ + tetradecanoate (n-C14:0) in the cytosol. Lysophospholipase L2 (2-acylglycerophosphoglycerol, n-C14:0) (EC 3.1.1.5), encoded by ECSF_RS19480.
- 2-Acyl-sn-glycero-3-phosphoglycerol (n-C14:1) + H2O -> Glycerophosphoglycerol + H+ + tetradecenoate (n-C14:1) in the cytosol. Lysophospholipase L2 (2-acylglycerophosphoglycerol, n-C14:1) (EC 3.1.1.5), encoded by ECSF_RS19480.
- 2-Acyl-sn-glycero-3-phosphoglycerol (n-C16:0) + H2O -> Glycerophosphoglycerol + H+ + Hexadecanoate (n-C16:0) in the cytosol. Lysophospholipase L2 (2-acylglycerophosphoglycerol, n-C16:0) (EC 3.1.1.5), encoded by ECSF_RS19480.
- 2-Acyl-sn-glycero-3-phosphoglycerol (n-C16:1) + H2O -> Glycerophosphoglycerol + H+ + Hexadecenoate (n-C16:1) in the cytosol. Lysophospholipase L2 (2-acylglycerophosphoglycerol, n-C16:1) (EC 3.1.1.5), encoded by ECSF_RS19480.
- 2-Acyl-sn-glycero-3-phosphoglycerol (n-C18:0) + H2O -> Glycerophosphoglycerol + H+ + octadecanoate (n-C18:0) in the cytosol. Lysophospholipase L2 (2-acylglycerophosphoglycerol, n-C18:0) (EC 3.1.1.5), encoded by ECSF_RS19480.
- 2-Acyl-sn-glycero-3-phosphoglycerol (n-C18:1) + H2O -> Glycerophosphoglycerol + H+ + octadecenoate (n-C18:1) in the cytosol. Lysophospholipase L2 (2-acylglycerophosphoglycerol, n-C18:1) (EC 3.1.1.5), encoded by ECSF_RS19480.